One subsystem of Leptolyngbya_sp.O-77 (paromita98/RECONSTRUCTION-OF-GENOME-SCALE-METABOLIC-MODEL), a genome-scale metabolic model of an organism or community that the file does not name: 26 reactions and 7 genes.

1. NAD+ phosphohydrolase, EC 3.6.1.23, 3.6.1.9, 3.6.1.19
   H2O + NAD -> 2 H+ + AMP + Nicotinamide ribonucleotide  (cytosol)
   Genes: NZ_AP017367_1_2453123_2452545

2. ATP:nicotinamide-nucleotide adenylyltransferase, EC 2.7.7.18
   ATP + Nicotinamide ribonucleotide <-> PPi + NAD  (cytosol)

3. Nicotinamide ribonucleotide phosphohydrolase, EC 3.1.3.5
   H2O + Nicotinamide ribonucleotide -> Phosphate + N-Ribosylnicotinamide  (cytosol)
   Genes: NZ_AP017367_1_789220_788393

4. Adenosine 5'-monophosphate phosphohydrolase, EC 3.1.3.5
   H2O + AMP -> Phosphate + Adenosine  (cytosol)
   Genes: NZ_AP017367_1_789220_788393

5. Cytidine-5'-monophosphate phosphohydrolase, EC 3.1.3.5
   H2O + CMP -> Phosphate + Cytidine  (cytosol)
   Genes: NZ_AP017367_1_789220_788393

6. Uridine 5'-monophosphate phosphohydrolase, EC 3.1.3.5
   H2O + UMP -> Phosphate + Uridine  (cytosol)
   Genes: NZ_AP017367_1_789220_788393

7. Uridine ribohydrolase, EC 3.2.2.3
   H2O + Uridine <-> Uracil + D-Ribose  (cytosol)
   Genes: NZ_AP017367_1_3448828_3447047 or NZ_AP017367_1_5054707_5053136

8. Uridine ribohydrolase, EC 3.2.2.3
   H2O + Uridine <-> Uracil + beta-D-Ribofuranose  (cytosol)
   Genes: NZ_AP017367_1_3448828_3447047 or NZ_AP017367_1_5054707_5053136

9. Inosine 5'-monophosphate phosphohydrolase, EC 3.1.3.5
   H2O + IMP -> Phosphate + Inosine  (cytosol)
   Genes: NZ_AP017367_1_789220_788393

10. Guanosine 5'-monophosphate phosphohydrolase, EC 3.1.3.5
   H2O + GMP -> Phosphate + Guanosine  (cytosol)
   Genes: NZ_AP017367_1_789220_788393

11. Nicotinamide amidohydrolase, EC 3.5.1.19
   H2O + Nicotinamide -> NH3 + Niacin  (cytosol)
   Genes: NZ_AP017367_1_4906422_4904968

12. Nicotinate D-ribonucleotide:diphosphate phosphoribosyltransferase, EC 6.3.4.21, 2.4.2.11
   PRPP + Niacin -> PPi + Nicotinate ribonucleotide  (cytosol)
   Genes: NZ_AP017367_1_3568202_3566976

13. ATP:nicotinamide-nucleotide adenylyltransferase, EC 2.7.7.18
   ATP + Nicotinate ribonucleotide <-> PPi + Deamido-NAD  (cytosol)

14. deamido-NAD+:ammonia ligase (AMP-forming), EC 6.3.5.1
   NH3 + ATP + Deamido-NAD -> PPi + 2 H+ + NAD + AMP  (cytosol)
   Genes: NZ_AP017367_1_2982572_2984302

15. Deamido-NAD+:L-glutamine amido-ligase (AMP-forming), EC 6.3.5.1
   H2O + ATP + L-Glutamine + Deamido-NAD -> PPi + 2 H+ + NAD + L-Glutamate + AMP  (cytosol)
   Genes: NZ_AP017367_1_2982572_2984302

16. Deamino-NAD+ nucleotidohydrolase, EC 3.6.1.23, 3.6.1.9, 3.6.1.19
   H2O + Deamido-NAD -> 2 H+ + AMP + Nicotinate ribonucleotide  (cytosol)
   Genes: NZ_AP017367_1_2453123_2452545

17. Nicotinate D-ribonucleotide phosphohydrolase, EC 3.1.3.5
   H2O + Nicotinate ribonucleotide -> Phosphate + Nicotinate D-ribonucleoside  (cytosol)
   Genes: NZ_AP017367_1_789220_788393

18. nicotinic acid mononucleotide pyrophosphorylase, EC 6.3.4.21, 2.4.2.11
   H2O + ATP + PRPP + Niacin -> PPi + Phosphate + H+ + ADP + Nicotinate ribonucleotide  (cytosol)
   Genes: NZ_AP017367_1_3568202_3566976

19. Thymidylate 5'-phosphohydrolase, EC 3.1.3.5
   H2O + dTMP -> Phosphate + Thymidine  (cytosol)
   Genes: NZ_AP017367_1_789220_788393

20. 2'-Deoxycytidine 5'-monophosphate phosphohydrolase, EC 3.1.3.5
   H2O + dCMP -> Phosphate + Deoxycytidine  (cytosol)
   Genes: NZ_AP017367_1_789220_788393

21. 2'-Deoxyguanosine 5'-monophosphate phosphohydrolase, EC 3.1.3.5
   H2O + dGMP -> Phosphate + Deoxyguanosine  (cytosol)
   Genes: NZ_AP017367_1_789220_788393

22. 2'-Deoxyadenosine 5'-monophosphate phosphohydrolase, EC 3.1.3.5
   H2O + dAMP -> Phosphate + Deoxyadenosine  (cytosol)
   Genes: NZ_AP017367_1_789220_788393

23. 2'-Deoxyuridine 5'-monophosphate phosphohydrolase, EC 3.1.3.5
   H2O + dUMP -> Phosphate + Deoxyuridine  (cytosol)
   Genes: NZ_AP017367_1_789220_788393

24. Xanthosine 5'-phosphate phosphohydrolase, EC 3.1.3.5
   H2O + XMP -> Phosphate + Xanthosine  (cytosol)
   Genes: NZ_AP017367_1_789220_788393

25. 5'-ribonucleotide phosphohydrolase, EC 3.1.3.5
   H2O + 5'-Ribonucleotide -> Phosphate + H+ + Ribonucleoside  (cytosol)
   Genes: NZ_AP017367_1_789220_788393

26. 5'-nucleotidase (dIMP), EC 3.1.3.5
   H2O + dIMP -> Phosphate + Deoxyinosine  (cytosol)
   Genes: NZ_AP017367_1_789220_788393

Subsystem: pyridine nucleotide cycling (plants)